AGORA2 Enterococcus faecalis B1618: Glycerophospholipid metabolism (part 1 of 2)
Organism: Enterococcus faecalis B1618
155 reactions and 21 genes.

- 14-methyl-hexa-decanoyl-ACP + Coenzyme A <=> acyl carrier protein + fa12coa,Anteiso-C17:0 CoA Anteisoheptadecanoyl-CoA in the cytosol. 14-methyl-hexa-decanoyl-ACP[acyl-carrier-protein] transferase (EC 2.3.1.180), encoded by S9A_RS17555. MetaNetX MNXR53361.
- 2-methylbutanoyl-CoA(4-) + acyl carrier protein <=> 2-methylbutanoyl-ACP,2-methylbutyryl-ACP + Coenzyme A in the cytosol. 2-methylbutanoyl-CoA[acyl-carrier-protein] transferase (EC 2.3.1.180), encoded by S9A_RS17555. MetaNetX MNXR53357.
- 12-methyl-tetra-decanoyl-ACP + Coenzyme A <=> acyl carrier protein + fa4coa,Anteiso-C15:0 CoA Anteisopentadecanoyl-CoA in the cytosol. 12-methyl-tetra-decanoyl-ACP[acyl-carrier-protein] transferase (EC 2.3.1.180), encoded by S9A_RS17555. MetaNetX MNXR53360.
- acyl carrier protein + isobutyryl-CoA(4-) <=> 2-methylpropionyl-ACP,isobutyryl-ACP + Coenzyme A in the cytosol. 2-methylpropionyl-CoA[acyl-carrier-protein] transferase (EC 2.3.1.180), encoded by S9A_RS17555. MetaNetX MNXR53359.
- 14-methyl-pentadecanoyl-ACP + Coenzyme A <=> acyl carrier protein + fa6coa,Iso-C16:0 CoA Isohexadecanoyl-CoA in the cytosol. 14-methyl-pentadecanoyl-ACP[acyl-carrier-protein] transferase (EC 2.3.1.180), encoded by S9A_RS17555. MetaNetX MNXR53365.
- 15-methyl-hexa-decanoyl-ACP + Coenzyme A <=> acyl carrier protein + fa11coa, Iso-C17:0 CoA Isoheptadecanoyl-CoA in the cytosol. 15-methyl-hexa-decanoyl-ACP[acyl-carrier-protein] transferase (EC 2.3.1.180), encoded by S9A_RS17555. MetaNetX MNXR53363.
- 13-methyl-tetra-decanoyl-ACP + Coenzyme A <=> acyl carrier protein + fa3coa,Iso-C15:0 CoA Isopentadecanoyl-CoA in the cytosol. 13-methyl-tetra-decanoyl-ACP[acyl-carrier-protein] transferase (EC 2.3.1.180), encoded by S9A_RS17555. MetaNetX MNXR53362.
- 12-methyl-tridecanoyl-ACP + Coenzyme A <=> acyl carrier protein + fa1coa,Iso-C14:0 CoA Isotetradecanoyl-CoA in the cytosol. 12-methyl-tridecanoyl-ACP[acyl-carrier-protein] transferase (EC 2.3.1.180), encoded by S9A_RS17555. MetaNetX MNXR53364.
- acyl carrier protein + Isovaleryl-CoA <=> 3-methylbutanoyl-ACP,isovaleryl-ACP + Coenzyme A in the cytosol. 3-methylbutanoyl-CoA[acyl-carrier-protein] transferase (EC 2.3.1.180), encoded by S9A_RS17555. MetaNetX MNXR53358.
- Coenzyme A + Palmitoyl-ACP (n-C16:0ACP) <=> acyl carrier protein + Palmitoyl-CoA (n-C16:0CoA) in the cytosol. hexadecanoyl-ACP[acyl-carrier-protein] transferase (EC 2.3.1.180), encoded by S9A_RS17555. MetaNetX MNXR78083.
- Coenzyme A + Octadecanoyl-ACP (n-C18:0ACP) <=> acyl carrier protein + Stearoyl-CoA (n-C18:0CoA) in the cytosol. stearyl-ACP[acyl-carrier-protein] transferase (EC 2.3.1.180), encoded by S9A_RS17555. MetaNetX MNXR53368.
- Coenzyme A + Myristoyl-ACP (n-C14:0ACP) <=> acyl carrier protein + Tetradecanoyl-CoA (n-C14:0CoA) in the cytosol. tetradecanoyl-ACP[acyl-carrier-protein] transferase (EC 2.3.1.180), encoded by S9A_RS17555. MetaNetX MNXR53366.
- 1-tetradecanoyl-sn-glycerol 3-phosphate + Tetradecanoyl-CoA (n-C14:0CoA) => Coenzyme A + 1,2-ditetradecanoyl-sn-glycerol 3-phosphate in the cytosol. myristoyl-1-acylglycerol-3-phosphate O-acyltransferase (EC 2.3.1.51), encoded by S9A_RS16660. MetaNetX MNXR94333.
- CTP + proton + 1,2-ditetradecanoyl-sn-glycerol 3-phosphate => CDP-1,2-ditetradecanoylglycerol + Diphosphate in the cytosol. CDP-diacylglycerol synthetase (n-C14:0) (EC 2.7.7.41), encoded by S9A_RS15910. MetaNetX MNXR82152.
- CDP-1,2-ditetradecanoylglycerol + Glycerol 3-phosphate => CMP + proton + Phosphatidylglycerophosphate (ditetradecanoyl, n-C14:0) in the cytosol. Phosphatidylglycerol synthase (n-C14:0) (EC 2.7.8.5), encoded by S9A_RS19150. MetaNetX MNXR69693.
- 1-octadecanoyl-sn-glycerol 3-phosphate + Stearoyl-CoA (n-C18:0CoA) => Coenzyme A + 1,2-dioctadecanoyl-sn-glycerol 3-phosphate in the cytosol. stearoyl-1-acylglycerol-3-phosphate O-acyltransferase (EC 2.3.1.51), encoded by S9A_RS16660. MetaNetX MNXR94334.
- CTP + proton + 1,2-dioctadecanoyl-sn-glycerol 3-phosphate => CDP-1,2-dioctadecanoylglycerol + Diphosphate in the cytosol. CDP-diacylglycerol synthetase (n-C18:0) (EC 2.7.7.41), encoded by S9A_RS15910. MetaNetX MNXR82154.
- CDP-1,2-dioctadecanoylglycerol + Glycerol 3-phosphate => CMP + proton + Phosphatidylglycerophosphate (dioctadecanoyl, n-C18:0) in the cytosol. Phosphatidylglycerol synthase (n-C18:0) (EC 2.7.8.5), encoded by S9A_RS19150. MetaNetX MNXR69698.
- Water + Phosphatidylglycerophosphate (dioctadecanoyl, n-C18:0) => Phosphatidylglycerol (dioctadecanoyl, n-C18:0) + hydrogenphosphate in the cytosol. phosphatidylglycerol phosphate phosphatase (n-C18:0) (EC 3.1.3.27), no gene assigned. MetaNetX MNXR69686.
- 2 Phosphatidylglycerol (dioctadecanoyl, n-C18:0) <=> cardiolipin (tetraoctadecanoyl, n-C18:0) + Glycerol in the cytosol. stearoyl-cardiolipin synthase (EC 2.7.8.-), encoded by S9A_RS07165 or S9A_RS11945. MetaNetX MNXR80555.
- 2 Phosphatidylglycerol (ditetradecanoyl, n-C14:0) <=> cardiolipin (tetratetradecanoyl, n-C14:0) + Glycerol in the cytosol. myristoyl-cardiolipin synthase (EC 2.7.8.-), encoded by S9A_RS11945 or S9A_RS07165. MetaNetX MNXR94338.
- 2 Phosphatidylglycerol (dihexadecanoyl, n-C16:0) <=> cardiolipin (tetrahexadecanoyl, n-C16:0) + Glycerol in the cytosol. palmitoyl-cardiolipin synthase (EC 2.7.8.-), encoded by S9A_RS07165 or S9A_RS11945. MetaNetX MNXR80553.
- 2 Phosphatidylglycerol (12-methyl-tetradecanoyl, anteiso-C15) <=> cardiolipin (12-methyl-tetradecanoyl, anteiso-C15) + Glycerol in the cytosol. anteisopentadecanoyl-cardiolipin synthase (EC 2.7.8.-), encoded by S9A_RS11945 or S9A_RS07165. MetaNetX MNXR80560.
- 2 Phosphatidylglycerol (14-methyl-hexadecanoyl, anteiso-C17) <=> cardiolipin (14-methyl-hexadecanoyl, anteiso-C17) + Glycerol in the cytosol. anteisoheptadecanoyl-cardiolipin synthase (EC 2.7.8.-), encoded by S9A_RS07165 or S9A_RS11945. MetaNetX MNXR80557.
- 2 Phosphatidylglycerol (12-methyltridecanoyl, iso-C14) <=> cardiolipin (12-methyl-tridecanoyl, iso-C14) + Glycerol in the cytosol. isotetradecanoyl-cardiolipin synthase (EC 2.7.8.-), encoded by S9A_RS11945 or S9A_RS07165. MetaNetX MNXR80558.
- 2 Phosphatidylglycerol (13-methyltetradecanoyl, iso-C15) <=> cardiolipin (13-methyl-tetradecanoyl, iso-C15) + Glycerol in the cytosol. isopentadecanoyl-cardiolipin synthase (EC 2.7.8.-), encoded by S9A_RS07165 or S9A_RS11945. MetaNetX MNXR80559.
- 2 Phosphatidylglycerol (14-methylpentadecanoyl, iso-C16) <=> cardiolipin (14-methyl-pentadecanoyl, iso-C16) + Glycerol in the cytosol. isohexadecanoyl-cardiolipin synthase (EC 2.7.8.-), encoded by S9A_RS07165 or S9A_RS11945. MetaNetX MNXR80561.
- 2 Phosphatidylglycerol (15-methyl-hexadecanoyl, iso-C17) <=> cardiolipin (15-methyl-hexadecanoyl, iso-C17) + Glycerol in the cytosol. isoheptadecanoyl-cardiolipin synthase (EC 2.7.8.-), encoded by S9A_RS07165 or S9A_RS11945. MetaNetX MNXR80556.
- Glycerol + Nicotinamide adenine dinucleotide => glycerone + proton + Nicotinamide adenine dinucleotide - reduced in the cytosol. Glycerol dehydrogenase (EC 1.1.1.6), encoded by S9A_RS19125 or S9A_RS10750 or S9A_RS08395. MetaNetX MNXR69172.
- ATP + Glycerol => ADP + Glycerol 3-phosphate + proton in the cytosol. Glycerol Kinase (EC 2.7.1.30), encoded by S9A_RS13450. Rhea 21647; KEGG R00847; MetaNetX MNXR100348.
- Dodecanoyl-ACP (n-C12:0ACP) + Glycerol 3-phosphate => 1-acyl-sn-glycerol 3-phosphate(2-) + acyl carrier protein in the cytosol. glycerol-3-phosphate acyltransferase (C12:0) (EC 2.3.1.15), encoded by S9A_RS12100 and S9A_RS18990. MetaNetX MNXR55513.
- 1-acyl-sn-glycerol 3-phosphate(2-) + Dodecanoyl-ACP (n-C12:0ACP) => acyl carrier protein + 1,2-didodecanoyl-sn-glycerol 3-phosphate in the cytosol. 1-tetradecanoyl-sn-glycerol 3-phosphate O-acyltransferase (n-C12:0) (EC 2.3.1.51), encoded by S9A_RS16660. MetaNetX MNXR68311.
- CTP + proton + 1,2-didodecanoyl-sn-glycerol 3-phosphate => CDP-1,2-didodecanoylglycerol + Diphosphate in the cytosol. CDP-diacylglycerol synthetase (n-C12:0) (EC 2.7.7.41), encoded by S9A_RS15910. MetaNetX MNXR68647.
- CDP-1,2-didodecanoylglycerol + Glycerol 3-phosphate => CMP + proton + Phosphatidylglycerophosphate (didodecanoyl, n-C12:0) in the cytosol. Phosphatidylglycerol synthase (n-C12:0) (EC 2.7.8.5), encoded by S9A_RS19150. MetaNetX MNXR69692.
- 1-acyl-sn-glycerol 3-phosphate(2-) + Water => laurate + Glycerol 3-phosphate + proton in the cytosol. Lysophospholipase L1 (2-acylglycerophosphotidate, n-C12:0) (EC 3.1.1.5), encoded by S9A_RS04630. MetaNetX MNXR3269.
- Glycerol 3-phosphate + Myristoyl-ACP (n-C14:0ACP) => 1-tetradecanoyl-sn-glycerol 3-phosphate + acyl carrier protein in the cytosol. glycerol-3-phosphate acyltransferase (C14:0) (EC 2.3.1.15), encoded by S9A_RS18990 and S9A_RS12100. MetaNetX MNXR69065.
- 1-tetradecanoyl-sn-glycerol 3-phosphate + Myristoyl-ACP (n-C14:0ACP) => acyl carrier protein + 1,2-ditetradecanoyl-sn-glycerol 3-phosphate in the cytosol. 1-tetradecanoyl-sn-glycerol 3-phosphate O-acyltransferase (n-C14:0) (EC 2.3.1.51), encoded by S9A_RS16660. MetaNetX MNXR81582.
- 1-tetradecanoyl-sn-glycerol 3-phosphate + Water => Glycerol 3-phosphate + proton + tetradecanoate (n-C14:0) in the cytosol. Lysophospholipase L1 (2-acylglycerophosphotidate, n-C14:0) (EC 3.1.1.5), encoded by S9A_RS04630. MetaNetX MNXR3270.
- Glycerol 3-phosphate + cis-tetradec-7-enoyl-[acyl-carrier protein] (n-C14:1) => 1-tetradec-7-enoyl-sn-glycerol 3-phosphate + acyl carrier protein in the cytosol. glycerol-3-phosphate acyltransferase (C14:1) (EC 2.3.1.15), encoded by S9A_RS12100 and S9A_RS18990. MetaNetX MNXR69066.
- 1-tetradec-7-enoyl-sn-glycerol 3-phosphate + cis-tetradec-7-enoyl-[acyl-carrier protein] (n-C14:1) => acyl carrier protein + 1,2-ditetradec-7-enoyl-sn-glycerol 3-phosphate in the cytosol. 1-tetradec-7-enoyl-sn-glycerol 3-phosphate O-acyltransferase (n-C14:1) (EC 2.3.1.51), encoded by S9A_RS16660. MetaNetX MNXR68313.
- CTP + proton + 1,2-ditetradec-7-enoyl-sn-glycerol 3-phosphate => CDP-1,2-ditetradec-7-enoylglycerol + Diphosphate in the cytosol. CDP-diacylglycerol synthetase (n-C14:1) (EC 2.7.7.41), encoded by S9A_RS15910. MetaNetX MNXR68649.
- CDP-1,2-ditetradec-7-enoylglycerol + Glycerol 3-phosphate => CMP + proton + Phosphatidylglycerophosphate (ditetradec-7-enoyl, n-C14:1) in the cytosol. Phosphatidylglycerol synthase (n-C14:1) (EC 2.7.8.5), encoded by S9A_RS19150. MetaNetX MNXR69694.
- 1-tetradec-7-enoyl-sn-glycerol 3-phosphate + Water => Glycerol 3-phosphate + proton + tetradecenoate (n-C14:1) in the cytosol. Lysophospholipase L1 (2-acylglycerophosphotidate, n-C14:1) (EC 3.1.1.5), encoded by S9A_RS04630. MetaNetX MNXR69333.
- Glycerol 3-phosphate + Palmitoyl-ACP (n-C16:0ACP) => 1-hexadecanoyl-sn-glycerol 3-phosphate + acyl carrier protein in the cytosol. glycerol-3-phosphate acyltransferase (C16:0) (EC 2.3.1.15), encoded by S9A_RS12100 and S9A_RS18990. MetaNetX MNXR69067.
- 1-hexadecanoyl-sn-glycerol 3-phosphate + Palmitoyl-CoA (n-C16:0CoA) => Coenzyme A + 1,2-dihexadecanoyl-sn-glycerol 3-phosphate in the cytosol. palmitoyl-1-acylglycerol-3-phosphate O-acyltransferase (EC 2.3.1.51), encoded by S9A_RS16660. MetaNetX MNXR94332.
- CTP + proton + 1,2-dihexadecanoyl-sn-glycerol 3-phosphate => CDP-1,2-dihexadecanoylglycerol + Diphosphate in the cytosol. CDP-diacylglycerol synthetase (n-C16:0) (EC 2.7.7.41), encoded by S9A_RS15910. MetaNetX MNXR82153.
- CDP-1,2-dihexadecanoylglycerol + Glycerol 3-phosphate => CMP + proton + Phosphatidylglycerophosphate (dihexadecanoyl, n-C16:0) in the cytosol. Phosphatidylglycerol synthase (n-C16:0) (EC 2.7.8.5), encoded by S9A_RS19150. MetaNetX MNXR69695.
- 1-hexadecanoyl-sn-glycerol 3-phosphate + Palmitoyl-ACP (n-C16:0ACP) => acyl carrier protein + 1,2-dihexadecanoyl-sn-glycerol 3-phosphate in the cytosol. 1-hexadecanoyl-sn-glycerol 3-phosphate O-acyltransferase (n-C16:0) (EC 2.3.1.51), encoded by S9A_RS16660. MetaNetX MNXR81583.
- 1-hexadecanoyl-sn-glycerol 3-phosphate + Water => Glycerol 3-phosphate + proton + Hexadecanoate (n-C16:0) in the cytosol. Lysophospholipase L1 (2-acylglycerophosphotidate, n-C16:0) (EC 3.1.1.5), encoded by S9A_RS04630. MetaNetX MNXR69334.
- Glycerol 3-phosphate + cis-hexadec-9-enoyl-[acyl-carrier protein] (n-C16:1) => 1-hexadec-9-enoyl-sn-glycerol 3-phosphate + acyl carrier protein in the cytosol. glycerol-3-phosphate acyltransferase (C16:1) (EC 2.3.1.15), encoded by S9A_RS12100 and S9A_RS18990. MetaNetX MNXR82925.
- 1-hexadec-9-enoyl-sn-glycerol 3-phosphate + cis-hexadec-9-enoyl-[acyl-carrier protein] (n-C16:1) => acyl carrier protein + 1,2-dihexadec-9-enoyl-sn-glycerol 3-phosphate in the cytosol. 1-hexadec-7-enoyl-sn-glycerol 3-phosphate O-acyltransferase (n-C16:1) (EC 2.3.1.51), encoded by S9A_RS16660. MetaNetX MNXR81585.
- CTP + proton + 1,2-dihexadec-9-enoyl-sn-glycerol 3-phosphate => CDP-1,2-dihexadec-9-enoylglycerol + Diphosphate in the cytosol. CDP-diacylglycerol synthetase (n-C16:1) (EC 2.7.7.41), encoded by S9A_RS15910. MetaNetX MNXR68652.
- CDP-1,2-dihexadec-9-enoylglycerol + Glycerol 3-phosphate => CMP + proton + Phosphatidylglycerophosphate (dihexadec-9-enoyl, n-C16:1) in the cytosol. Phosphatidylglycerol synthase (n-C16:1) (EC 2.7.8.5), encoded by S9A_RS19150. MetaNetX MNXR69697.
- 1-hexadec-9-enoyl-sn-glycerol 3-phosphate + Water => Glycerol 3-phosphate + proton + Hexadecenoate (n-C16:1) in the cytosol. Lysophospholipase L1 (2-acylglycerophosphotidate, n-C16:1) (EC 3.1.1.5), encoded by S9A_RS04630. MetaNetX MNXR80380.
- Glycerol 3-phosphate + Octadecanoyl-ACP (n-C18:0ACP) => 1-octadecanoyl-sn-glycerol 3-phosphate + acyl carrier protein in the cytosol. glycerol-3-phosphate acyltransferase (C18:0) (EC 2.3.1.15), encoded by S9A_RS12100 and S9A_RS18990. MetaNetX MNXR82926.
- 1-octadecanoyl-sn-glycerol 3-phosphate + Octadecanoyl-ACP (n-C18:0ACP) => acyl carrier protein + 1,2-dioctadecanoyl-sn-glycerol 3-phosphate in the cytosol. 1-octadecanoyl-sn-glycerol 3-phosphate O-acyltransferase (n-C18:0) (EC 2.3.1.51), encoded by S9A_RS16660. MetaNetX MNXR81586.
- Water + 1,2-dioctadecanoyl-sn-glycerol 3-phosphate => 1,2-Diacyl-sn-glycerol (dioctadecanoyl, n-C18:0) + hydrogenphosphate in the cytosol. Phosphatidate phosphatase (n-C18:0) (EC 3.1.3.4), no gene assigned. MetaNetX MNXR94236.
- 1,2-Diacyl-sn-glycerol (dioctadecanoyl, n-C18:0) + ATP => ADP + proton + 1,2-dioctadecanoyl-sn-glycerol 3-phosphate in the cytosol. diacylglycerol kinase (n-C18:0) (EC 2.7.1.107), encoded by S9A_RS15515. MetaNetX MNXR94183.
- 1-octadecanoyl-sn-glycerol 3-phosphate + Water => Glycerol 3-phosphate + proton + octadecanoate (n-C18:0) in the cytosol. Lysophospholipase L1 (2-acylglycerophosphotidate, n-C18:0) (EC 3.1.1.5), encoded by S9A_RS04630. MetaNetX MNXR69336.
- Glycerol 3-phosphate + cis-octadec-11-enoyl-[acyl-carrier protein] (n-C18:1) => 1-octadec-11-enoyl-sn-glycerol 3-phosphate + acyl carrier protein in the cytosol. glycerol-3-phosphate acyltransferase (C18:1) (EC 2.3.1.15), encoded by S9A_RS12100 and S9A_RS18990. MetaNetX MNXR82928.
- 1-octadec-11-enoyl-sn-glycerol 3-phosphate + cis-octadec-11-enoyl-[acyl-carrier protein] (n-C18:1) => acyl carrier protein + 1,2-dioctadec-11-enoyl-sn-glycerol 3-phosphate in the cytosol. 1-octadec-7-enoyl-sn-glycerol 3-phosphate O-acyltransferase (n-C18:1) (EC 2.3.1.51), encoded by S9A_RS16660. MetaNetX MNXR81588.
- CTP + proton + 1,2-dioctadec-11-enoyl-sn-glycerol 3-phosphate => CDP-1,2-dioctadec-11-enoylglycerol + Diphosphate in the cytosol. CDP-diacylglycerol synthetase (n-C18:1) (EC 2.7.7.41), encoded by S9A_RS15910. MetaNetX MNXR68654.
- CDP-1,2-dioctadec-11-enoylglycerol + Glycerol 3-phosphate => CMP + proton + Phosphatidylglycerophosphate (dioctadec-11-enoyl, n-C18:1) in the cytosol. Phosphatidylglycerol synthase (n-C18:1) (EC 2.7.8.5), encoded by S9A_RS19150. MetaNetX MNXR69699.
- 1-octadec-11-enoyl-sn-glycerol 3-phosphate + Water => Glycerol 3-phosphate + proton + octadecenoate (n-C18:1) in the cytosol. Lysophospholipase L1 (2-acylglycerophosphotidate, n-C18:1) (EC 3.1.1.5), encoded by S9A_RS04630. MetaNetX MNXR69337.
- fa4coa,Anteiso-C15:0 CoA Anteisopentadecanoyl-CoA + Glycerol 3-phosphate + proton => 1-anteisopentadecanoyl-sn-glycerol 3-phosphate (12-methyl-tetradecanoyl, anteiso-C15) + Coenzyme A in the cytosol. anteisopentadecanoyl-glycerol-3-phosphate O-acyltransferase (EC 2.3.1.15), encoded by S9A_RS18990 and S9A_RS12100. MetaNetX MNXR28666.
- 1-anteisopentadecanoyl-sn-glycerol 3-phosphate (12-methyl-tetradecanoyl, anteiso-C15) + fa4coa,Anteiso-C15:0 CoA Anteisopentadecanoyl-CoA => Coenzyme A + proton + 1,2-dianteisopentadecanoyl-sn-glycerol 3-phosphate (12-methyl-tetradecanoyl, anteiso-C15) in the cytosol. anteisopentadecanoyl-1-acylglycerol-3-phosphate O-acyltransferase (EC 2.3.1.51), encoded by S9A_RS16660. MetaNetX MNXR28675.
- CTP + proton + 1,2-dianteisopentadecanoyl-sn-glycerol 3-phosphate (12-methyl-tetradecanoyl, anteiso-C15) => CDP-1,2-dianteisopentadecanoylglycerol (12-methyl-tetradecanoyl, anteiso-C15) + Diphosphate in the cytosol. anteisopentadecanoyl-phosphatidate cytidylyltransferase (EC 2.7.7.41), encoded by S9A_RS15910. MetaNetX MNXR80505.
- CDP-1,2-dianteisopentadecanoylglycerol (12-methyl-tetradecanoyl, anteiso-C15) + Glycerol 3-phosphate => CMP + proton + Phosphatidylglycerophosphate (12-methyl-tetradecanoyl, anteiso-C15) in the cytosol. anteisopentadecanoyl-CDPdiacylglycerolsn-glycerol-3-phosphate 3-phosphatidyltransferase (EC 2.7.8.5), encoded by S9A_RS19150. MetaNetX MNXR28720.
- fa12coa,Anteiso-C17:0 CoA Anteisoheptadecanoyl-CoA + Glycerol 3-phosphate => 1-anteisoheptadecanoyl-sn-glycerol 3-phosphate (14-methyl-hexadecanoyl, anteiso-C17) + Coenzyme A in the cytosol. anteisoheptadecanoyl-glycerol-3-phosphate O-acyltransferase (EC 2.3.1.15), encoded by S9A_RS18990 and S9A_RS12100. MetaNetX MNXR28663.
- 1-anteisoheptadecanoyl-sn-glycerol 3-phosphate (14-methyl-hexadecanoyl, anteiso-C17) + fa12coa,Anteiso-C17:0 CoA Anteisoheptadecanoyl-CoA => Coenzyme A + 1,2-dianteisoheptadecanoyl-sn-glycerol 3-phosphate (14-methyl-hexadecanoyl, anteiso-C17) in the cytosol. anteisoheptadecanoyl-1-acylglycerol-3-phosphate O-acyltransferase (EC 2.3.1.51), encoded by S9A_RS16660. MetaNetX MNXR28671.
- CTP + proton + 1,2-dianteisoheptadecanoyl-sn-glycerol 3-phosphate (14-methyl-hexadecanoyl, anteiso-C17) => CDP-1,2-dianteisoheptadecanoylglycerol (14-methyl-hexadecanoyl, anteiso-C17) + Diphosphate in the cytosol. anteisoheptadecanoyl-phosphatidate cytidylyltransferase (EC 2.7.7.41), encoded by S9A_RS15910. MetaNetX MNXR80502.
- CDP-1,2-dianteisoheptadecanoylglycerol (14-methyl-hexadecanoyl, anteiso-C17) + Glycerol 3-phosphate => CMP + proton + Phosphatidylglycerophosphate (14-methyl-hexadecanoyl, anteiso-C17) in the cytosol. anteisoheptadecanoyl-CDPdiacylglycerolsn-glycerol-3-phosphate 3-phosphatidyltransferase (EC 2.7.8.5), encoded by S9A_RS19150. MetaNetX MNXR28717.
- Water + Phosphatidylglycerophosphate (14-methyl-hexadecanoyl, anteiso-C17) => Phosphatidylglycerol (14-methyl-hexadecanoyl, anteiso-C17) + hydrogenphosphate in the cytosol. anteisoheptadecanoyl-Phosphatidylglycerophosphate phosphohydrolase (EC 3.1.3.27), no gene assigned. MetaNetX MNXR28723.
- CDP-1,2-dianteisoheptadecanoylglycerol (14-methyl-hexadecanoyl, anteiso-C17) + L-serine => CMP + proton + Phosphatidylserine (14-methyl-hexadecanoyl, anteiso-C17) in the cytosol. anteisoheptadecanoyl-CDPdiacylglycerol-serine O-phosphatidyltransferase (EC 2.7.8.8), no gene assigned. MetaNetX MNXR28684.
- proton + Phosphatidylserine (14-methyl-hexadecanoyl, anteiso-C17) => Carbon dioxide + Phosphatidylethanolamine (14-methyl-hexadecanoyl, anteiso-C17) in the cytosol. anteisoheptadecanoyl-phosphatidylserine decarboxylase (EC 4.1.1.65), no gene assigned. MetaNetX MNXR28690.
- Water + 1,2-dianteisoheptadecanoyl-sn-glycerol 3-phosphate (14-methyl-hexadecanoyl, anteiso-C17) => 1,2-Dianteisoheptadecanoyl-sn-glycerol + hydrogenphosphate in the cytosol. anteisoheptadecanoyl-phosphatidic acid phosphatase (EC 3.1.3.4), no gene assigned. MetaNetX MNXR28696.
- 1,2-Dianteisoheptadecanoyl-sn-glycerol + UDPglucose <=> proton + Monoglucosyl-1,2 dianteisoheptadecanoylglycerol + UDP in the cytosol. anteisoheptadecanoyl-UDP-glucosyltransferase (monoglucosyl), no gene assigned. MetaNetX MNXR80529.
- Monoglucosyl-1,2 dianteisoheptadecanoylglycerol + UDPglucose <=> Diglucosyl-1,2 dianteisoheptadecanoylglycerol + proton + UDP in the cytosol. anteisoheptadecanoyl-UDP-glucosyltransferase (diglucosyl), no gene assigned. MetaNetX MNXR80520.
- 1,2-Dianteisoheptadecanoyl-sn-glycerol + ATP => ADP + proton + 1,2-dianteisoheptadecanoyl-sn-glycerol 3-phosphate (14-methyl-hexadecanoyl, anteiso-C17) in the cytosol. anteisoheptadecanoyl-Diacylglycerol kinase (EC 2.7.1.107), encoded by S9A_RS15515. MetaNetX MNXR28711.